Murein Biosynthesis in an organism or community that the file does not name
Subsystem of SRR9220227.asm1 (Gibbons-Lab/2021_microbiome_course_data), a genome-scale metabolic model of an organism or community that the file does not name. It holds 16 reactions and 20 genes.
The model file names no subsystems; reactions are grouped by the subsystem or pathway that their identifiers have in BiGG, VMH, KEGG or MetaCyc, so a group may be only a fragment of its pathway.

1. N-Acetylneuraminate pyruvate-lyase (ACNPLYS), EC 2.5.1.56
   N-Acetyl-D-mannosamine + H2O + Phosphoenolpyruvate <-> N-Acetylneuraminate + Phosphate  (cytosol)
   Genes: k141_780_6
   Rhea 19273, 19274; KEGG R01804; MetaNetX MNXR95297

2. Murein polymerizing transglycosylase (MPTG)
   2 Undecaprenyl-diphospho-N-acetylmuramoyl-(N-acetylglucosamine)-L-ala-D-glu-meso-2,6-diaminopimeloyl-D-ala-D-ala [cytosol] -> 2 H+ [cytosol] + Two linked disacharide pentapeptide murein units (uncrosslinked, middle of chain) [periplasm] + 2 Undecaprenyl diphosphate [cytosol]
   Genes: k141_274_69 or k141_42_127 or k141_702_65 or k141_737_37 or (k141_270_78 and k141_274_69) or (k141_270_78 and k141_42_127) or (k141_270_78 and k141_737_37) or (k141_270_78 and k141_274_69 and k141_702_70) or (k141_270_78 and k141_42_127 and k141_702_70) or (k141_270_78 and k141_511_66 and k141_702_70) or (k141_270_78 and k141_702_70 and k141_737_37)
   MetaNetX MNXR143249

3. Murein crosslinking transpeptidase 1A:(A2pm->D-ala) (periplasm) (MCTP1App)
   Two linked disacharide pentapeptide murein units (uncrosslinked, middle of chain) -> D-Alanine + Two disacharide linked murein units, pentapeptide crosslinked tetrapeptide (A2pm->D-ala) (middle of chain)  (periplasm)
   Genes: k141_349_54 or k141_42_127 or k141_702_65 or k141_737_37 or (k141_349_54 and k141_42_127 and k141_702_65) or (k141_349_54 and k141_702_65 and k141_737_37)
   MetaNetX MNXR101426

4. Murein D,D-carboxypeptidase (murein5px4p) (periplasm) (MDDCP1pp), EC 3.4.16.4
   H2O + Two disacharide linked murein units, pentapeptide crosslinked tetrapeptide (A2pm->D-ala) (middle of chain) -> D-Alanine + Two disacharide linked murein units, tetrapeptide corsslinked tetrapeptide (A2pm->D-ala) (middle of chain)  (periplasm)
   Genes: k141_274_155 or k141_349_57 or k141_511_92 or k141_549_21 or k141_671_3 or k141_864_67
   MetaNetX MNXR143206

5. Murein L,D-carboxypeptidase (murein5px4p) (periplasm) (MLDCP1App), EC 3.4.17.13
   H2O + Two disacharide linked murein units, pentapeptide crosslinked tetrapeptide (A2pm->D-ala) (middle of chain) -> D-Alanyl-D-alanine + Two disacharide linked murein units, tripeptide crosslinked tetrapeptide (A2pm->D-ala) (middle of chain)  (periplasm)
   Genes: k141_270_35 or k141_338_101 or k141_53_19 or k141_549_14 or k141_570_62
   MetaNetX MNXR143237

6. Murein crosslinking transpeptidase 1B:(A2pm->A2pm) (periplasm) (MCTP1Bpp)
   Two linked disacharide pentapeptide murein units (uncrosslinked, middle of chain) -> D-Alanyl-D-alanine + Two disacharide linked murein units, pentapeptide corsslinked tripeptide (A2pm->A2pm) (middle of chain)  (periplasm)
   Genes: k141_338_101 or k141_349_54 or k141_42_127 or k141_570_62 or k141_737_37
   MetaNetX MNXR143204

7. Murein L,D-carboxypeptidase (murein5px3p) (periplasm) (MLDCP3App), EC 3.4.17.13
   H2O + Two disacharide linked murein units, pentapeptide corsslinked tripeptide (A2pm->A2pm) (middle of chain) -> D-Alanyl-D-alanine + Two disacharide linked murein units, tripeptide crosslinked tripeptide (A2pm->A2pm) (middle of chain)  (periplasm)
   Genes: k141_270_35 or k141_338_101 or k141_53_19 or k141_549_14 or k141_570_62
   MetaNetX MNXR143241

8. Murein D,D-carboxypeptidase (murein5p5p) (periplasm) (MDDCP3pp), EC 3.4.16.4
   H2O + Two linked disacharide pentapeptide murein units (uncrosslinked, middle of chain) -> D-Alanine + Two linked disacharide pentapeptide and tetrapeptide murein units (uncrosslinked, middle of chain)  (periplasm)
   Genes: k141_274_155 or k141_349_57 or k141_511_92 or k141_549_21 or k141_671_3 or k141_864_67
   MetaNetX MNXR101431

9. Murein D,D-carboxypeptidase (murein5p4p) (periplasm) (MDDCP4pp), EC 3.4.16.4
   H2O + Two linked disacharide pentapeptide and tetrapeptide murein units (uncrosslinked, middle of chain) -> D-Alanine + Two linked disacharide tetrapeptide murein units (uncrosslinked, middle of chain)  (periplasm)
   Genes: k141_274_155 or k141_349_57 or k141_511_92 or k141_549_21 or k141_671_3 or k141_864_67
   MetaNetX MNXR143208

10. Murein L,D-carboxypeptidase (murein4p4p) (periplasm) (MLDCP1Bpp), EC 3.4.17.13
   H2O + Two linked disacharide tetrapeptide murein units (uncrosslinked, middle of chain) -> D-Alanine + Two linked disacharide tetrapeptide and tripeptide murein units (uncrosslinked, middle of chain)  (periplasm)
   Genes: k141_270_35 or k141_338_101 or k141_53_19 or k141_549_14 or k141_570_62
   MetaNetX MNXR143238

11. Murein L,D-carboxypeptidase (murein4p3p) (periplasm) (MLDCP2Bpp), EC 3.4.17.13
   H2O + Two linked disacharide tetrapeptide and tripeptide murein units (uncrosslinked, middle of chain) -> D-Alanine + Two linked disacharide tripeptide murein units (uncrosslinked, middle of chain)  (periplasm)
   Genes: k141_270_35 or k141_338_101 or k141_53_19 or k141_549_14 or k141_570_62
   MetaNetX MNXR143240

12. Murein L,D-carboxypeptidase (murein5p5p) (periplasm) (MLDCP2App), EC 3.4.17.13
   H2O + Two linked disacharide pentapeptide murein units (uncrosslinked, middle of chain) -> D-Alanyl-D-alanine + Two linked disacharide pentapeptide and tripeptide murein units (uncrosslinked, middle of chain)  (periplasm)
   Genes: k141_270_35 or k141_338_101 or k141_53_19 or k141_549_14 or k141_570_62
   MetaNetX MNXR143239

13. Murein D,D-carboxypeptidase (murein5p3p) (periplasm) (MDDCP5pp), EC 3.4.16.4
   H2O + Two linked disacharide pentapeptide and tripeptide murein units (uncrosslinked, middle of chain) -> D-Alanine + Two linked disacharide tetrapeptide and tripeptide murein units (uncrosslinked, middle of chain)  (periplasm)
   Genes: k141_274_155 or k141_349_57 or k141_511_92 or k141_549_21 or k141_671_3 or k141_864_67
   MetaNetX MNXR143209

14. Murein polymerizing transglycosylase 2 (three linked units) (MPTG2)
   Two linked disacharide pentapeptide murein units (uncrosslinked, middle of chain) [periplasm] + Undecaprenyl-diphospho-N-acetylmuramoyl-(N-acetylglucosamine)-L-ala-D-glu-meso-2,6-diaminopimeloyl-D-ala-D-ala [cytosol] -> H+ [cytosol] + Three linked disacharide pentapeptide murein units (uncrosslinked, middle of chain) [periplasm] + Undecaprenyl diphosphate [cytosol]
   Genes: k141_274_69 or k141_42_127 or k141_737_37 or (k141_270_78 and k141_274_69) or (k141_270_78 and k141_42_127) or (k141_270_78 and k141_737_37) or (k141_270_78 and k141_274_69 and k141_702_70) or (k141_270_78 and k141_42_127 and k141_702_70) or (k141_270_78 and k141_511_66 and k141_702_70) or (k141_270_78 and k141_702_70 and k141_737_37)
   MetaNetX MNXR143250

15. Murein crosslinking transpeptidase 1A:(A2pm->D-ala) (periplasm) (MCTP2App)
   Three linked disacharide pentapeptide murein units (uncrosslinked, middle of chain) -> 2 D-Alanine + Three disacharide linked murein units (pentapeptide crosslinked tetrapeptide (A2pm->D-ala) tetrapeptide corsslinked tetrapeptide (A2pm->D-ala)) (middle of chain)  (periplasm)
   Genes: k141_349_54 or k141_42_127 or k141_702_65 or k141_737_37 or (k141_349_54 and k141_42_127 and k141_702_65) or (k141_349_54 and k141_702_65 and k141_737_37)
   MetaNetX MNXR143205

16. Murein D,D-carboxypeptidase (murein5px4px4p) (periplasm) (MDDCP2pp), EC 3.4.16.4
   H2O + Three disacharide linked murein units (pentapeptide crosslinked tetrapeptide (A2pm->D-ala) tetrapeptide corsslinked tetrapeptide (A2pm->D-ala)) (middle of chain) -> D-Alanine + Three disacharide linked murein units (tetrapeptide crosslinked tetrapeptide (A2pm->D-ala) & tetrapeptide corsslinked tetrapeptide (A2pm->D-ala)) (middle of chain)  (periplasm)
   Genes: k141_274_155 or k141_349_57 or k141_511_92 or k141_549_21 or k141_671_3 or k141_864_67
   MetaNetX MNXR143207

Genes: k141_780_6, k141_349_54, k141_42_127, k141_702_65, k141_737_37, k141_338_101, k141_570_62, k141_274_155, k141_349_57, k141_511_92, k141_549_21, k141_671_3, k141_864_67, k141_270_35, k141_53_19, k141_549_14, k141_274_69, k141_270_78, k141_702_70, k141_511_66